One subsystem of filtered-Reactions.tbl (DriesClose/Validation-PaRMMoSaHN), a genome-scale metabolic model of an organism or community that the file does not name: 5 reactions and 1 gene.

1. GTP 7,8-8,9-dihydrolase, EC 3.5.4.16
   H2O + GTP => 2 H+ + Formate + 7,8-Dihydroneopterin 3'-triphosphate  (cytosol)
   Genes: EGBHEG_03925

2. formamidopyrimidine nucleoside triphosphate amidohydrolase, EC 3.5.4.16
   H2O + Formamidopyrimidine nucleoside triphosphate <=> H+ + Formate + 2,5-Diaminopyrimidine nucleoside triphosphate  (cytosol)
   Genes: EGBHEG_03925

3. 2,5-Diaminopyrimidine nucleoside triphosphate mutase, EC 3.5.4.16
   2,5-Diaminopyrimidine nucleoside triphosphate <=> 2,5-Diamino-6-(5'-triphosphoryl-3',4'-trihydroxy-2'-oxopentyl)- amino-4-oxopyrimidine  (cytosol)
   Genes: EGBHEG_03925

4. 2-Amino-4-hydroxy-6-(erythro-1,2,3-trihydroxypropyl) dihydropteridine triphosphate hydrolase, EC 3.5.4.16
   2,5-Diamino-6-(5'-triphosphoryl-3',4'-trihydroxy-2'-oxopentyl)- amino-4-oxopyrimidine => H2O + 7,8-Dihydroneopterin 3'-triphosphate  (cytosol)
   Genes: EGBHEG_03925

5. GTP 8,9-hydrolase, EC 3.5.4.16
   H2O + GTP => H+ + Formamidopyrimidine nucleoside triphosphate  (cytosol)
   Genes: EGBHEG_03925

Subsystem: 6-hydroxymethyl-dihydropterin diphosphate biosynthesis IV (Plasmodium)